halo_metacyc_kegg (Halo-GEM): UTP and CTP de novo biosynthesis
Organism: an organism that the file does not name
3 reactions and 4 genes.

1. UMP kinase (RXN-12002), EC 2.7.4.22, 2.7.4.14
   ATP + UMP => ADP + UDP  (system)
   Genes: TD01GL000525

2. UDP kinase (UDPKIN-RXN), EC 2.7.4.6
   ATP + UDP => ADP + UTP  (system)
   Genes: TD01GL000661 or TD01GL003061

3. CTP synthetase;CTP synthase (CTPSYN-RXN), EC 6.3.4.2
   ATP + L-glutamine + UTP + H2O => ADP + CTP + L-glutamate + 2 H+ + phosphate  (system)
   Genes: TD01GL000731

Genes: TD01GL000525, TD01GL000731, TD01GL000661, TD01GL003061